AGORA 1.03 Lactobacillus paracasei subsp. paracasei ATCC 25302: Vitamin B6 metabolism
Organism: Lactobacillus paracasei subsp. paracasei ATCC 25302
6 reactions and 3 genes.

reaction | equation | compartment | EC | gene rule | PMID
4-Hydroxy-L-threonine synthase | Water + O-Phospho-4-hydroxy-L-threonine -> 4-Hydroxy-L-threonine + hydrogenphosphate | cytosol | 4.2.3, 4.2.3.1 | 525337.3.peg.1288 | -
4-hydroxythreonine-4-phosphate dehydrogenase | 2-Amino-3-oxo-4-phosphonooxybutyrate + proton -> 3-Amino-2-oxopropyl phosphate + carbon dioxide | cytosol | - | - | -
Erythrose 4-phosphate dehydrogenase | D-Erythrose 4-phosphate + Water + Nicotinamide adenine dinucleotide <-> 4-Phospho-D-erythronate + 2 proton + Nicotinamide adenine dinucleotide - reduced | cytosol | 1.2.1.72 | 525337.3.peg.508 | -
Pyridoxamine Kinase | ATP + Pyridoxamine -> ADP + proton + Pyridoxamine 5-phosphate | cytosol | 2.7.1.35 | 525337.3.peg.2334 | -
Pyridoxal Kinase | ATP + Pyridoxal -> ADP + proton + Pyridoxal 5-phosphate | cytosol | 2.7.1.35 | 525337.3.peg.2334 | -
Pyridoxine Kinase | ATP + Pyridoxine -> ADP + proton + Pyridoxine 5-phosphate | cytosol | 2.7.1.35 | 525337.3.peg.2334 | -

Genes: 525337.3.peg.1288, 525337.3.peg.508, 525337.3.peg.2334